Transport in Escherichia coli (genome 562.58215)
Subsystem of BiGGr 562_58215, a genome-scale metabolic model of Escherichia coli (genome 562.58215). It holds 132 reactions and 101 genes.
The model file names no subsystems; reactions are grouped by the subsystem or pathway that their identifiers have in BiGG, VMH, KEGG or MetaCyc, so a group may be only a fragment of its pathway.

- N-Acetylmuramate [extracellular space] => N-Acetylmuramate [periplasm]. N-acetylmuramate transport via diffusion (extracellular to periplasm), encoded by MILNIBAC_01877 or MILNIBAC_01260 or MILNIBAC_00738 or MILNIBAC_04286.
- N-Acetylmuramate [periplasm] + phosphonatoenolpyruvate [cytosol] => N-acetyl-beta-muramate 6-phosphate [cytosol] + pyruvate [cytosol]. N-acetylmuramate transport via PEP:Pyr PTS (periplasm), encoded by MILNIBAC_04113 and MILNIBAC_04114 and MILNIBAC_04115 and MILNIBAC_04102.
- nitrate [periplasm] + ubiquinol-8 [cytosol] => H2O [periplasm] + nitrite [periplasm] + ubiquinone-8 [cytosol]. Nitrate reductase (Ubiquinol-8), encoded by MILNIBAC_04297 and MILNIBAC_04300 and MILNIBAC_04298 and MILNIBAC_04296 and MILNIBAC_04299.
- 2 hydron [periplasm] + 3 menaquinol-8 [cytosol] + nitrite [periplasm] => 2 H2O [periplasm] + 3 menaquinone-8 [cytosol] + ammonium [periplasm]. Nitrite Reductase (Menaquinole-8, periplasm), encoded by MILNIBAC_02436 and MILNIBAC_02435 and MILNIBAC_02434 and MILNIBAC_02433.
- Periplasmic protein disulfide isomerase I (reduced) [periplasm] + menaquinone-8 [cytosol] => Periplasmic protein disulfide isomerase I (oxidized) [periplasm] + menaquinol-8 [cytosol]. DsbA protein reoxidation reaction (anaerobic), encoded by MILNIBAC_00971 and MILNIBAC_02664.
- 2 hydron [cytosol] + menaquinol-8 [cytosol] + nitrate [cytosol] => H2O [cytosol] + 2 hydron [periplasm] + menaquinone-8 [cytosol] + nitrite [cytosol]. Nitrate reductase (Menaquinol-8) (periplasm), encoded by (MILNIBAC_00649 and MILNIBAC_00648 and MILNIBAC_00650 and MILNIBAC_00651) or (MILNIBAC_00927 and MILNIBAC_00924 and MILNIBAC_00925 and MILNIBAC_00926).
- Coprogen [extracellular space] + hydron [periplasm] => Coprogen [periplasm] + hydron [cytosol]. Coprogen transport via ton system (extracellular), encoded by MILNIBAC_01092 and MILNIBAC_00900 and MILNIBAC_03520 and MILNIBAC_03519.
- ATP(4-) [cytosol] + Coprogen [periplasm] + H2O [cytosol] => ADP(3-) [cytosol] + Coprogen [cytosol] + hydron [cytosol] + phosphate [cytosol]. Coprogen transport via ABC system (periplasm), encoded by MILNIBAC_01991 and MILNIBAC_01989 and MILNIBAC_01990.
- 2 hydron [cytosol] + nitrate [cytosol] + ubiquinol-8 [cytosol] => H2O [cytosol] + 2 hydron [periplasm] + nitrite [cytosol] + ubiquinone-8 [cytosol]. Nitrate reductase (Ubiquinol-8) (periplasm), encoded by (MILNIBAC_00649 and MILNIBAC_00648 and MILNIBAC_00650 and MILNIBAC_00651) or (MILNIBAC_00927 and MILNIBAC_00924 and MILNIBAC_00925 and MILNIBAC_00926).
- Fe-enterobactin [extracellular space] + hydron [periplasm] => Fe-enterobactin [periplasm] + hydron [cytosol]. Fe-enterobactin transport via ton system (extracellular), encoded by MILNIBAC_01604 and MILNIBAC_00900 and MILNIBAC_03520 and MILNIBAC_03519.
- ATP(4-) [cytosol] + Fe-enterobactin [periplasm] + H2O [cytosol] => ADP(3-) [cytosol] + Fe-enterobactin [cytosol] + hydron [cytosol] + phosphate [cytosol]. Fe-enterobactin transport via ABC system (periplasm), encoded by MILNIBAC_01598 and MILNIBAC_01595 and MILNIBAC_01597 and MILNIBAC_01599.
- hydron [periplasm] + thymidine [periplasm] <=> hydron [cytosol] + thymidine [cytosol]. thymidine transport in via proton symport (periplasm), encoded by GAP.
- adenosine [periplasm] + hydron [periplasm] <=> adenosine [cytosol] + hydron [cytosol]. adenosine transport in via proton symport (periplasm), encoded by GAP.
- cytidine [periplasm] + hydron [periplasm] <=> cytidine [cytosol] + hydron [cytosol]. cytidine transport in via proton symport (periplasm), encoded by GAP.
- Ferroxamine minus Fe(3) [periplasm] + hydron [periplasm] => Ferroxamine minus Fe(3) [extracellular space] + hydron [cytosol]. Ferroxamine (minus Fe3) secretion (to extracellular), no gene assigned.
- Fe(III)hydoxamate, unloaded [periplasm] + hydron [periplasm] => Fe(III)hydoxamate, unloaded [extracellular space] + hydron [cytosol]. Fe(III)hydroxamate unloaded secretion (extracellular), no gene assigned.
- Ferroxamine minus Fe(3) [cytosol] + hydron [periplasm] => Ferroxamine minus Fe(3) [periplasm] + hydron [cytosol]. Ferroxamine (minus Fe3) secretion (to periplasm), no gene assigned.
- Ferrichrome minus Fe(III) [cytosol] + hydron [periplasm] => Ferrichrome minus Fe(III) [periplasm] + hydron [cytosol]. Ferrichrome (minus Fe) secretion (to periplasm), no gene assigned.
- Ferrichrome minus Fe(III) [periplasm] + hydron [periplasm] => Ferrichrome minus Fe(III) [extracellular space] + hydron [cytosol]. Ferrichrome (minus Fe) secretion (to extracellular), no gene assigned.
- 2 hydron [periplasm] + nitrite [periplasm] + 3 ubiquinol-8 [cytosol] => 2 H2O [periplasm] + ammonium [periplasm] + 3 ubiquinone-8 [cytosol]. Nitrite Reductase (Ubiquinole-8, periplasm), encoded by MILNIBAC_02436 and MILNIBAC_02435 and MILNIBAC_02434 and MILNIBAC_02433.
- N-Acetyl-D-glucosamine(anhydrous)N-Acetylmuramyl-tripeptide [periplasm] + hydron [periplasm] => N-Acetyl-D-glucosamine(anhydrous)N-Acetylmuramyl-tripeptide [cytosol] + hydron [cytosol]. GlcNAc-anhMurNAc tripeptide transport in via proton symport (periplasm), encoded by MILNIBAC_01729.
- N-Acetyl-D-glucosamine(anhydrous)N-Acetylmuramyl-tetrapeptide [periplasm] + hydron [periplasm] => N-Acetyl-D-glucosamine(anhydrous)N-Acetylmuramyl-tetrapeptide [cytosol] + hydron [cytosol]. GlcNAc-anhMurNAc tetrapeptide transport in via proton symport (periplasm), encoded by MILNIBAC_01729.
- N-Acetyl-D-glucosamine(anhydrous)N-Acetylmuramic acid [periplasm] + hydron [periplasm] => N-Acetyl-D-glucosamine(anhydrous)N-Acetylmuramic acid [cytosol] + hydron [cytosol]. GlcNAc-anhMurNAc transport in via proton symport (periplasm), encoded by MILNIBAC_01729.
- Coprogen unloaded (no Fe(III)) [cytosol] + hydron [periplasm] => Coprogen unloaded (no Fe(III)) [periplasm] + hydron [cytosol]. Coprogen unloaded secretion, no gene assigned.
- Coprogen unloaded (no Fe(III)) [periplasm] + hydron [periplasm] => Coprogen unloaded (no Fe(III)) [extracellular space] + hydron [cytosol]. Coprogen unloaded secretion (extracellular), no gene assigned.
- Ferrichrome [extracellular space] + hydron [periplasm] => Ferrichrome [periplasm] + hydron [cytosol]. Ferrichrome transport via ton system (extracellular), encoded by MILNIBAC_00900 and MILNIBAC_03520 and MILNIBAC_03519 and MILNIBAC_01992.
- ATP(4-) [cytosol] + Ferrichrome [periplasm] + H2O [cytosol] => ADP(3-) [cytosol] + Ferrichrome [cytosol] + hydron [cytosol] + phosphate [cytosol]. Ferrichrome transport via ABC system (periplasm), encoded by MILNIBAC_01989 and MILNIBAC_01990 and MILNIBAC_01991.
- Aerobactin [extracellular space] + hydron [periplasm] => Aerobactin [periplasm] + hydron [cytosol]. Aerobactin transport via ton system (extracellular), no gene assigned.
- Aerobactin [periplasm] + ATP(4-) [cytosol] + H2O [cytosol] => ADP(3-) [cytosol] + Aerobactin [cytosol] + hydron [cytosol] + phosphate [cytosol]. Aerobactin transport via ABC system (periplasm), encoded by MILNIBAC_01991 and MILNIBAC_01989 and MILNIBAC_01990.
- Fe(III)hydroxamate [extracellular space] + hydron [periplasm] => Fe(III)hydroxamate [periplasm] + hydron [cytosol]. Fe(III)hydroxamine transport via ton system (extracellular), encoded by MILNIBAC_00900 and MILNIBAC_03520 and MILNIBAC_03519 and MILNIBAC_01992.
- ATP(4-) [cytosol] + Fe(III)hydroxamate [periplasm] + H2O [cytosol] => ADP(3-) [cytosol] + Fe(III)hydroxamate [cytosol] + hydron [cytosol] + phosphate [cytosol]. Ferric-dicitrate transport via ABC system (periplasm), encoded by MILNIBAC_01991 and MILNIBAC_01990 and MILNIBAC_01989.
- Fe(III)hydoxamate, unloaded [cytosol] + hydron [periplasm] => Fe(III)hydoxamate, unloaded [periplasm] + hydron [cytosol]. Fe(III)hydroxamate unloaded secretion, no gene assigned.
- Ferric 2,3-dihydroxybenzoylserine [extracellular space] + hydron [periplasm] => Ferric 2,3-dihydroxybenzoylserine [periplasm] + hydron [cytosol]. Ferric 2,3-dihydroxybenzoylserine transport via ton system (extracellular), encoded by (MILNIBAC_00900 and MILNIBAC_03520 and MILNIBAC_03519 and MILNIBAC_01386) or (MILNIBAC_00900 and MILNIBAC_03520 and MILNIBAC_03519 and MILNIBAC_04346).
- Generic ferrioxamine-Fe-III [extracellular space] + hydron [periplasm] => Generic ferrioxamine-Fe-III [periplasm] + hydron [cytosol]. Ferroxamine transport via ton system (extracellular), encoded by MILNIBAC_01992 and MILNIBAC_00900 and MILNIBAC_03520 and MILNIBAC_03519.
- ATP(4-) [cytosol] + Generic ferrioxamine-Fe-III [periplasm] + H2O [cytosol] => ADP(3-) [cytosol] + Generic ferrioxamine-Fe-III [cytosol] + hydron [cytosol] + phosphate [cytosol]. Ferroxamine transport via ABC system (periplasm), encoded by MILNIBAC_01990 and MILNIBAC_01989 and MILNIBAC_01991.
- 2,3-diaminopropionate [periplasm] + hydron [periplasm] => 2,3-diaminopropionate [cytosol] + hydron [cytosol]. 2,3-diaminopropionate transport in via proton symport, no gene assigned.
- Fusidic acid [periplasm] + hydron [periplasm] => Fusidic acid [extracellular space] + hydron [cytosol]. Fusidic acid transport via TolC system, encoded by (MILNIBAC_01700 and MILNIBAC_03495 and MILNIBAC_01701) or (MILNIBAC_01700 and MILNIBAC_03495 and MILNIBAC_04070).
- Fusidic acid [extracellular space] <=> Fusidic acid [periplasm]. Fusidic acid transport via diffusion (extracellular to periplasm), encoded by MILNIBAC_04286 or MILNIBAC_01260 or MILNIBAC_00738 or MILNIBAC_01877.
- hydron [periplasm] + 3H-indole [periplasm] => hydron [cytosol] + 3H-indole [cytosol]. Indole transport via proton symport, irreversible (periplasm), encoded by MILNIBAC_03371.
- hydron [periplasm] + 1-O-methyl-Beta-D-glucuronate [periplasm] => hydron [cytosol] + 1-O-methyl-Beta-D-glucuronate [cytosol]. 1-O-methyl-Beta-D-glucuronate transport via proton symport (periplasm), encoded by MILNIBAC_00527.
- Fe(III)dicitrate [extracellular space] + hydron [periplasm] => Fe(III)dicitrate [periplasm] + hydron [cytosol]. Ferric-dicitrate transport via ton system (extracellular), encoded by GAP.
- ATP(4-) [cytosol] + Fe(III)dicitrate [periplasm] + H2O [cytosol] => ADP(3-) [cytosol] + 2 citrate(3-) [cytosol] + iron(3+) [cytosol] + hydron [cytosol] + phosphate [cytosol]. Iron transport from ferric-dicitrate via ABC system (periplasm), encoded by GAP.
- menaquinol-8 [cytosol] + nitrate [periplasm] => H2O [periplasm] + menaquinone-8 [cytosol] + nitrite [periplasm]. Nitrate reductase (Menaquinol-8) (periplasm), encoded by MILNIBAC_04296 and MILNIBAC_04299 and MILNIBAC_04300.
- L-ascorbic acid [periplasm] + phosphonatoenolpyruvate [cytosol] => L-ascorbate-6-phosphate [cytosol] + pyruvate [cytosol]. L-ascorbate transport via PEP:Pyr PTS (periplasm), encoded by MILNIBAC_02313 and MILNIBAC_02315 and MILNIBAC_04115 and MILNIBAC_04114 and MILNIBAC_02314.
- Maltotriose [extracellular space] => Maltotriose [periplasm]. Maltotriose transport via diffusion (extracellular to periplasm) irreversible, encoded by MILNIBAC_02473.
- ATP(4-) [cytosol] + H2O [cytosol] + Maltotriose [periplasm] => ADP(3-) [cytosol] + hydron [cytosol] + Maltotriose [cytosol] + phosphate [cytosol]. Maltotriose transport via ABC system (periplasm), encoded by MILNIBAC_02476 and MILNIBAC_02474 and MILNIBAC_02477 and MILNIBAC_02478.
- Maltotetraose [extracellular space] => Maltotetraose [periplasm]. MaltotetraoseMaltotriose transport via diffusion (extracellular to periplasm) irreversible, encoded by MILNIBAC_02473.
- ATP(4-) [cytosol] + H2O [cytosol] + Maltotetraose [periplasm] => ADP(3-) [cytosol] + hydron [cytosol] + Maltotetraose [cytosol] + phosphate [cytosol]. Maltotetraose transport via ABC system (periplasm), encoded by MILNIBAC_02477 and MILNIBAC_02478 and MILNIBAC_02476 and MILNIBAC_02474.
- Maltopentaose [extracellular space] => Maltopentaose [periplasm]. MaltopentaoseMaltotriose transport via diffusion (extracellular to periplasm) irreversible, encoded by MILNIBAC_02473.
- ATP(4-) [cytosol] + H2O [cytosol] + Maltopentaose [periplasm] => ADP(3-) [cytosol] + hydron [cytosol] + Maltopentaose [cytosol] + phosphate [cytosol]. Maltopentaose transport via ABC system (periplasm), encoded by MILNIBAC_02474 and MILNIBAC_02478 and MILNIBAC_02477 and MILNIBAC_02476.
- Thiosulfate [extracellular space] <=> Thiosulfate [periplasm]. Thiosulfate transport via diffusion (extracellular to periplasm), encoded by MILNIBAC_01877 or MILNIBAC_01260 or MILNIBAC_00738 or MILNIBAC_04286.
- ATP(4-) [cytosol] + H2O [cytosol] + Thiosulfate [periplasm] => ADP(3-) [cytosol] + hydron [cytosol] + phosphate [cytosol] + Thiosulfate [cytosol]. Thiosulfate transport via ABC system (periplasm), encoded by (MILNIBAC_04108 and MILNIBAC_04109 and MILNIBAC_04107 and MILNIBAC_02602) or (MILNIBAC_04109 and MILNIBAC_04106 and MILNIBAC_04107 and MILNIBAC_04108).
- ATP(4-) [cytosol] + H2O [cytosol] + Cold adapted KDO(2)-lipid (A) [cytosol] => ADP(3-) [cytosol] + hydron [cytosol] + Cold adapted KDO(2)-lipid (A) [periplasm] + phosphate [cytosol]. Lipid (cold) A transport via ABC system (periplasm), encoded by MILNIBAC_01276.
- ATP(4-) [cytosol] + H2O [cytosol] + Cold adapted KDO(2)-lipid (A) [periplasm] => ADP(3-) [cytosol] + hydron [cytosol] + Cold adapted KDO(2)-lipid (A) [extracellular space] + phosphate [cytosol]. Cold lipid A transport via ABC system (periplasm to extracellular), encoded by MILNIBAC_02244 and MILNIBAC_02245 and MILNIBAC_03333 and MILNIBAC_03331 and MILNIBAC_03332 and MILNIBAC_02083 and MILNIBAC_01546.
- D-Methionine [extracellular space] <=> D-Methionine [periplasm]. D-methionine transport via diffusion (extracellular to periplasm), encoded by MILNIBAC_01877 or MILNIBAC_01260 or MILNIBAC_00738 or MILNIBAC_04286.
- ATP(4-) [cytosol] + H2O [cytosol] + D-Methionine [periplasm] => ADP(3-) [cytosol] + hydron [cytosol] + D-Methionine [cytosol] + phosphate [cytosol]. D-methionine transport via ABC system (periplasm), encoded by MILNIBAC_01943 and MILNIBAC_01942 and MILNIBAC_01944.
- 1,4-alpha-D-glucan [extracellular space] => 1,4-alpha-D-glucan [periplasm]. 1,4-alpha-D-glucan transport via diffusion (extracellular to periplasm) irreversible, encoded by MILNIBAC_02473.
- 1,4-alpha-D-glucan [periplasm] + ATP(4-) [cytosol] + H2O [cytosol] => 1,4-alpha-D-glucan [cytosol] + ADP(3-) [cytosol] + hydron [cytosol] + phosphate [cytosol]. 1,4-alpha-D-glucan transport via ABC system (periplasm), encoded by MILNIBAC_02478 and MILNIBAC_02476 and MILNIBAC_02474 and MILNIBAC_02477.
- L-alanine-D-glutamate-meso-2,6-diaminoheptanedioate-D-alanine [extracellular space] <=> L-alanine-D-glutamate-meso-2,6-diaminoheptanedioate-D-alanine [periplasm]. LalaDgluMdapDala (pentapeptide) transport via diffusion (extracellular to periplasm), encoded by MILNIBAC_01877 or MILNIBAC_01260 or MILNIBAC_00738 or MILNIBAC_04286.
- L-alanine-D-glutamate-meso-2,6-diaminoheptanedioate-D-alanine [periplasm] + ATP(4-) [cytosol] + H2O [cytosol] => L-alanine-D-glutamate-meso-2,6-diaminoheptanedioate-D-alanine [cytosol] + ADP(3-) [cytosol] + hydron [cytosol] + phosphate [cytosol]. Tetrapeptide (LalaDgluMdapDala) transport via ABC system (periplasm), encoded by (MILNIBAC_00909 and MILNIBAC_00905 and MILNIBAC_00908 and MILNIBAC_00907 and MILNIBAC_00906) or (MILNIBAC_04323 and MILNIBAC_04320 and MILNIBAC_04322 and MILNIBAC_04321).
- L-alanine-D-glutamate-meso-2,6-diaminoheptanedioate [extracellular space] <=> L-alanine-D-glutamate-meso-2,6-diaminoheptanedioate [periplasm]. LalaDgluMdap (tripeptide) transport via diffusion (extracellular to periplasm), encoded by MILNIBAC_01877 or MILNIBAC_01260 or MILNIBAC_00738 or MILNIBAC_04286.
- L-alanine-D-glutamate-meso-2,6-diaminoheptanedioate [periplasm] + ATP(4-) [cytosol] + H2O [cytosol] => L-alanine-D-glutamate-meso-2,6-diaminoheptanedioate [cytosol] + ADP(3-) [cytosol] + hydron [cytosol] + phosphate [cytosol]. Tripeptide (LalaDgluMdap) transport via ABC system (periplasm), encoded by (MILNIBAC_00907 and MILNIBAC_00905 and MILNIBAC_00908 and MILNIBAC_00819 and MILNIBAC_00906) or (MILNIBAC_04323 and MILNIBAC_04320 and MILNIBAC_04322 and MILNIBAC_04321) or (MILNIBAC_00907 and MILNIBAC_00905 and MILNIBAC_00906 and MILNIBAC_00908 and MILNIBAC_00909).
- N-Acetyl-D-glucosamine(anhydrous)N-Acetylmuramic acid [extracellular space] <=> N-Acetyl-D-glucosamine(anhydrous)N-Acetylmuramic acid [periplasm]. GlcNAc-anhMurNAc transport via diffusion (extracellular to periplasm), encoded by MILNIBAC_01877 or MILNIBAC_01260 or MILNIBAC_00738 or MILNIBAC_04286.
- Undecaprenyl phosphate-4-amino-4-deoxy-L-arabinose [cytosol] => Undecaprenyl phosphate-4-amino-4-deoxy-L-arabinose [periplasm]. Transport (cytoplasm to periplasm), encoded by MILNIBAC_04252 and MILNIBAC_04253.
- 2-Acyl-sn-glycero-3-phosphoethanolamine (n-C12:0) [periplasm] => 2-Acyl-sn-glycero-3-phosphoethanolamine (n-C12:0) [cytosol]. 2-Acyl-sn-glycero-3-phosphoethanolamine (n-C12:0) transporter via facilitated diffusion (periplasm), encoded by MILNIBAC_03718.
- 2-dodecanoyl-sn-glycerol 3-phosphate [periplasm] => 2-dodecanoyl-sn-glycerol 3-phosphate [cytosol]. 2-Acyl-sn-glycero-3-phosphatidate (n-C12:0) transporter via facilitated diffusion (periplasm), encoded by MILNIBAC_03718.
- 2-Acyl-sn-glycero-3-phosphoglycerol (n-C18:0) [periplasm] => 2-Acyl-sn-glycero-3-phosphoglycerol (n-C18:0) [cytosol]. 2-Acyl-sn-glycero-3-phosphoglycerol (n-C18:0) transporter via facilitated diffusion (periplasm), encoded by MILNIBAC_03718.
- 2-Acyl-sn-glycero-3-phosphoglycerol (n-C14:1) [periplasm] => 2-Acyl-sn-glycero-3-phosphoglycerol (n-C14:1) [cytosol]. 2-Acyl-sn-glycero-3-phosphoglycerol (n-C14:1) transporter via facilitated diffusion (periplasm), encoded by MILNIBAC_03718.
- 2-Acyl-sn-glycero-3-phosphoglycerol (n-C16:1) [periplasm] => 2-Acyl-sn-glycero-3-phosphoglycerol (n-C16:1) [cytosol]. 2-Acyl-sn-glycero-3-phosphoglycerol (n-C16:1) transporter via facilitated diffusion (periplasm), encoded by MILNIBAC_03718.
- 2-Acyl-sn-glycero-3-phosphoglycerol (n-C18:1) [periplasm] => 2-Acyl-sn-glycero-3-phosphoglycerol (n-C18:1) [cytosol]. 2-Acyl-sn-glycero-3-phosphoglycerol (n-C18:1) transporter via facilitated diffusion (periplasm), encoded by MILNIBAC_03718.
- ATP(4-) [cytosol] + H2O [cytosol] + Phosphatidylglycerol (dihexadec-9-enoyl, n-C16:1) [cytosol] => ADP(3-) [cytosol] + hydron [cytosol] + Phosphatidylglycerol (dihexadec-9-enoyl, n-C16:1) [periplasm] + phosphate [cytosol]. Phosphatidylglycerol transport via ABC system (n-C16:1, periplasm), encoded by MILNIBAC_01276.
- ATP(4-) [cytosol] + H2O [cytosol] + Phosphatidylglycerophosphate (didodecanoyl, n-C12:0) [cytosol] => ADP(3-) [cytosol] + hydron [cytosol] + Phosphatidylglycerophosphate (didodecanoyl, n-C12:0) [periplasm] + phosphate [cytosol]. Phosphatidylglycerophosphate transport via ABC system (n-C12:0, periplasm), encoded by MILNIBAC_01276.
- ATP(4-) [cytosol] + H2O [cytosol] + Phosphatidylglycerophosphate (dihexadec-9-enoyl, n-C16:1) [cytosol] => ADP(3-) [cytosol] + hydron [cytosol] + Phosphatidylglycerophosphate (dihexadec-9-enoyl, n-C16:1) [periplasm] + phosphate [cytosol]. Phosphatidylglycerophosphate transport via ABC system (n-C16:1, periplasm), encoded by MILNIBAC_01276.
- ATP(4-) [cytosol] + H2O [cytosol] + Phosphatidylglycerophosphate (dioctadec-11-enoyl, n-C18:1) [cytosol] => ADP(3-) [cytosol] + hydron [cytosol] + Phosphatidylglycerophosphate (dioctadec-11-enoyl, n-C18:1) [periplasm] + phosphate [cytosol]. Phosphatidylglycerophosphate transport via ABC system (n-C18:1, periplasm), encoded by MILNIBAC_01276.
- ATP(4-) [cytosol] + H2O [cytosol] + 1,2-didodecanoyl-sn-glycerol 3-phosphate [cytosol] => ADP(3-) [cytosol] + hydron [cytosol] + 1,2-didodecanoyl-sn-glycerol 3-phosphate [periplasm] + phosphate [cytosol]. Phosphatidate transport via ABC system (n-C12:0, periplasm), encoded by MILNIBAC_01276.
- ATP(4-) [cytosol] + H2O [cytosol] + 1,2-dioctadec-11-enoyl-sn-glycerol 3-phosphate [cytosol] => ADP(3-) [cytosol] + hydron [cytosol] + 1,2-dioctadec-11-enoyl-sn-glycerol 3-phosphate [periplasm] + phosphate [cytosol]. Phosphatidate transport via ABC system (n-C18:1, periplasm), encoded by MILNIBAC_01276.
- 2-Acyl-sn-glycero-3-phosphoglycerol (n-C14:0) [periplasm] => 2-Acyl-sn-glycero-3-phosphoglycerol (n-C14:0) [cytosol]. 2-Acyl-sn-glycero-3-phosphoglycerol (n-C14:0) transporter via facilitated diffusion (periplasm), encoded by MILNIBAC_03718.
- 2-Acyl-sn-glycero-3-phosphoglycerol (n-C16:0) [periplasm] => 2-Acyl-sn-glycero-3-phosphoglycerol (n-C16:0) [cytosol]. 2-Acyl-sn-glycero-3-phosphoglycerol (n-C16:0) transporter via facilitated diffusion (periplasm), encoded by MILNIBAC_03718.
- ATP(4-) [cytosol] + H2O [cytosol] + Phosphatidylglycerol (dihexadecanoyl, n-C16:0) [cytosol] => ADP(3-) [cytosol] + hydron [cytosol] + Phosphatidylglycerol (dihexadecanoyl, n-C16:0) [periplasm] + phosphate [cytosol]. Phosphatidylglycerol transport via ABC system (n-C16:0, periplasm), encoded by MILNIBAC_01276.
- ATP(4-) [cytosol] + H2O [cytosol] + Phosphatidylglycerophosphate (ditetradecanoyl, n-C14:0) [cytosol] => ADP(3-) [cytosol] + hydron [cytosol] + Phosphatidylglycerophosphate (ditetradecanoyl, n-C14:0) [periplasm] + phosphate [cytosol]. Phosphatidylglycerophosphate transport via ABC system (n-C14:0, periplasm), encoded by MILNIBAC_01276.
- Maltohexaose [extracellular space] => Maltohexaose [periplasm]. Maltohexaose transport via diffusion (extracellular to periplasm) irreversible, encoded by MILNIBAC_02473.
- ATP(4-) [cytosol] + H2O [cytosol] + Maltohexaose [periplasm] => ADP(3-) [cytosol] + hydron [cytosol] + Maltohexaose [cytosol] + phosphate [cytosol]. Maltohexaose transport via ABC system (periplasm), encoded by MILNIBAC_02476 and MILNIBAC_02478 and MILNIBAC_02477 and MILNIBAC_02474.
- 2,3-diaminopropionate [extracellular space] <=> 2,3-diaminopropionate [periplasm]. 2,3-diaminopropionate transport via diffusion, encoded by MILNIBAC_01877 or MILNIBAC_01260 or MILNIBAC_00738 or MILNIBAC_04286.
- 2 undecaprenyldiphospho-N-acetyl-(N-acetylglucosaminyl)muramoyl-L-alanyl-D-gamma-glutamyl-meso-2,6-diaminopimeloyl-D-alanyl-D-alanine(4-) [cytosol] => 2 hydron [cytosol] + Two linked disacharide pentapeptide murein units (uncrosslinked, middle of chain) [periplasm] + 2 ditrans,polycis-undecaprenyl diphosphate(3-) [cytosol]. Murein polymerizing transglycosylase, encoded by (MILNIBAC_01124 and MILNIBAC_02051 and MILNIBAC_03324) or (MILNIBAC_03156 and MILNIBAC_01124 and MILNIBAC_02051) or (MILNIBAC_04014 and MILNIBAC_01124 and MILNIBAC_02051) or (MILNIBAC_01993 and MILNIBAC_01124 and MILNIBAC_02051).
- Two linked disacharide pentapeptide murein units (uncrosslinked, middle of chain) [periplasm] + undecaprenyldiphospho-N-acetyl-(N-acetylglucosaminyl)muramoyl-L-alanyl-D-gamma-glutamyl-meso-2,6-diaminopimeloyl-D-alanyl-D-alanine(4-) [cytosol] => hydron [cytosol] + Three linked disacharide pentapeptide murein units (uncrosslinked, middle of chain) [periplasm] + ditrans,polycis-undecaprenyl diphosphate(3-) [cytosol]. Murein polymerizing transglycosylase 2 (three linked units), encoded by (MILNIBAC_01993 and MILNIBAC_01124 and MILNIBAC_02051) or (MILNIBAC_01124 and MILNIBAC_02051 and MILNIBAC_03324) or (MILNIBAC_03156 and MILNIBAC_01124 and MILNIBAC_02051) or (MILNIBAC_04014 and MILNIBAC_01124 and MILNIBAC_02051).
- D-glucopyranose [extracellular space] <=> D-glucopyranose [periplasm]. glucose transport via diffusion (extracellular to periplasm), encoded by MILNIBAC_01877 or MILNIBAC_01260 or MILNIBAC_00738 or MILNIBAC_04286.
- ATP(4-) [cytosol] + Core oligosaccharide lipid A [cytosol] + H2O [cytosol] => ADP(3-) [cytosol] + Core oligosaccharide lipid A [periplasm] + hydron [cytosol] + phosphate [cytosol]. Core oligosaccharide lipid A transport via ABC system (periplasm), encoded by MILNIBAC_01276.
- ATP(4-) [cytosol] + Core oligosaccharide lipid A [periplasm] + H2O [cytosol] => ADP(3-) [cytosol] + Core oligosaccharide lipid A [extracellular space] + hydron [cytosol] + phosphate [cytosol]. Core oligosaccharide lipid A transport via ABC system (periplasm to extracellular), encoded by MILNIBAC_01546 and MILNIBAC_03332 and MILNIBAC_02244 and MILNIBAC_03331 and MILNIBAC_03333 and MILNIBAC_02083 and MILNIBAC_02245.
- ATP(4-) [cytosol] + H2O [cytosol] + Phosphatidylethanolamine (ditetradec-7-enoyl, n-C14:1) [cytosol] => ADP(3-) [cytosol] + hydron [cytosol] + Phosphatidylethanolamine (ditetradec-7-enoyl, n-C14:1) [periplasm] + phosphate [cytosol]. Phosphatidylethanolamine transport via ABC system (n-C14:1, periplasm), encoded by MILNIBAC_01276.
- ATP(4-) [cytosol] + H2O [cytosol] + Phosphatidylethanolamine (dihexadec-9enoyl, n-C16:1) [cytosol] => ADP(3-) [cytosol] + hydron [cytosol] + Phosphatidylethanolamine (dihexadec-9enoyl, n-C16:1) [periplasm] + phosphate [cytosol]. Phosphatidylethanolamine transport via ABC system (n-C16:1, periplasm), encoded by MILNIBAC_01276.
- ATP(4-) [cytosol] + H2O [cytosol] + Phosphatidylglycerol (ditetradecanoyl, n-C14:0) [cytosol] => ADP(3-) [cytosol] + hydron [cytosol] + Phosphatidylglycerol (ditetradecanoyl, n-C14:0) [periplasm] + phosphate [cytosol]. Phosphatidylglycerol transport via ABC system (n-C14:0, periplasm), encoded by MILNIBAC_01276.
- ATP(4-) [cytosol] + H2O [cytosol] + Phosphatidylglycerol (ditetradec-7-enoyl, n-C14:1) [cytosol] => ADP(3-) [cytosol] + hydron [cytosol] + Phosphatidylglycerol (ditetradec-7-enoyl, n-C14:1) [periplasm] + phosphate [cytosol]. Phosphatidylglycerol transport via ABC system (n-C14:1, periplasm), encoded by MILNIBAC_01276.
- ATP(4-) [cytosol] + H2O [cytosol] + Phosphatidylglycerol (dioctadecanoyl, n-C18:0) [cytosol] => ADP(3-) [cytosol] + hydron [cytosol] + Phosphatidylglycerol (dioctadecanoyl, n-C18:0) [periplasm] + phosphate [cytosol]. Phosphatidylglycerol transport via ABC system (n-C18:0, periplasm), encoded by MILNIBAC_01276.
- ATP(4-) [cytosol] + H2O [cytosol] + Phosphatidylglycerol (dioctadec-11-enoyl, n-C18:1) [cytosol] => ADP(3-) [cytosol] + hydron [cytosol] + Phosphatidylglycerol (dioctadec-11-enoyl, n-C18:1) [periplasm] + phosphate [cytosol]. Phosphatidylglycerol transport via ABC system (n-C18:1, periplasm), encoded by MILNIBAC_01276.
- ATP(4-) [cytosol] + H2O [cytosol] + Phosphatidylglycerophosphate (ditetradec-7-enoyl, n-C14:1) [cytosol] => ADP(3-) [cytosol] + hydron [cytosol] + Phosphatidylglycerophosphate (ditetradec-7-enoyl, n-C14:1) [periplasm] + phosphate [cytosol]. Phosphatidylglycerophosphate transport via ABC system (n-C14:1, periplasm), encoded by MILNIBAC_01276.
- ATP(4-) [cytosol] + H2O [cytosol] + Phosphatidylglycerophosphate (dihexadecanoyl, n-C16:0) [cytosol] => ADP(3-) [cytosol] + hydron [cytosol] + Phosphatidylglycerophosphate (dihexadecanoyl, n-C16:0) [periplasm] + phosphate [cytosol]. Phosphatidylglycerophosphate transport via ABC system (n-C16:0, periplasm), encoded by MILNIBAC_01276.
- ATP(4-) [cytosol] + H2O [cytosol] + Phosphatidylglycerophosphate (dioctadecanoyl, n-C18:0) [cytosol] => ADP(3-) [cytosol] + hydron [cytosol] + Phosphatidylglycerophosphate (dioctadecanoyl, n-C18:0) [periplasm] + phosphate [cytosol]. Phosphatidylglycerophosphate transport via ABC system (n-C18:0, periplasm), encoded by MILNIBAC_01276.
- ATP(4-) [cytosol] + H2O [cytosol] + Phosphatidylglycerol (didodecanoyl, n-C12:0) [cytosol] => ADP(3-) [cytosol] + hydron [cytosol] + Phosphatidylglycerol (didodecanoyl, n-C12:0) [periplasm] + phosphate [cytosol]. Phosphatidylglycerol transport via ABC system (n-C12:0, periplasm), encoded by MILNIBAC_01276.
- ATP(4-) [cytosol] + H2O [cytosol] + Phosphatidylethanolamine (ditetradecanoyl, n-C14:0) [cytosol] => ADP(3-) [cytosol] + hydron [cytosol] + Phosphatidylethanolamine (ditetradecanoyl, n-C14:0) [periplasm] + phosphate [cytosol]. Phosphatidylethanolamine transport via ABC system (n-C14:0, periplasm), encoded by MILNIBAC_01276.
- 2-Acyl-sn-glycero-3-phosphoethanolamine (n-C14:1) [periplasm] => 2-Acyl-sn-glycero-3-phosphoethanolamine (n-C14:1) [cytosol]. 2-Acyl-sn-glycero-3-phosphoethanolamine (n-C14:1) transporter via facilitated diffusion (periplasm), encoded by MILNIBAC_03718.
- 2-Acyl-sn-glycero-3-phosphoethanolamine (n-C16:1) [periplasm] => 2-Acyl-sn-glycero-3-phosphoethanolamine (n-C16:1) [cytosol]. 2-Acyl-sn-glycero-3-phosphoethanolamine (n-C16:1) transporter via facilitated diffusion (periplasm), encoded by MILNIBAC_03718.
- 2-hexadec-9-enoyl-sn-glycerol 3-phosphate [periplasm] => 2-hexadec-9-enoyl-sn-glycerol 3-phosphate [cytosol]. 2-Acyl-sn-glycero-3-phosphatidate (n-C16:1) transporter via facilitated diffusion (periplasm), encoded by MILNIBAC_03718.
- 2-octadec-11-enoyl-sn-glycerol 3-phosphate [periplasm] => 2-octadec-11-enoyl-sn-glycerol 3-phosphate [cytosol]. 2-Acyl-sn-glycero-3-phosphatidate (n-C18:1) transporter via facilitated diffusion (periplasm), encoded by MILNIBAC_03718.
- 2-Acyl-sn-glycero-3-phosphoglycerol (n-C12:0) [periplasm] => 2-Acyl-sn-glycero-3-phosphoglycerol (n-C12:0) [cytosol]. 2-Acyl-sn-glycero-3-phosphoglycerol (n-C12:0) transporter via facilitated diffusion (periplasm), encoded by MILNIBAC_03718.
- ATP(4-) [cytosol] + H2O [cytosol] + 1,2-ditetradec-7-enoyl-sn-glycerol 3-phosphate [cytosol] => ADP(3-) [cytosol] + hydron [cytosol] + 1,2-ditetradec-7-enoyl-sn-glycerol 3-phosphate [periplasm] + phosphate [cytosol]. Phosphatidate transport via ABC system (n-C14:1, periplasm), encoded by MILNIBAC_01276.
- ATP(4-) [cytosol] + H2O [cytosol] + 1,2-dihexadec-9-enoyl-sn-glycerol 3-phosphate [cytosol] => ADP(3-) [cytosol] + hydron [cytosol] + 1,2-dihexadec-9-enoyl-sn-glycerol 3-phosphate [periplasm] + phosphate [cytosol]. Phosphatidate transport via ABC system (n-C16:1, periplasm), encoded by MILNIBAC_01276.
- ATP(4-) [cytosol] + H2O [cytosol] + 1,2-dioctadecanoyl-sn-glycerol 3-phosphate [cytosol] => ADP(3-) [cytosol] + hydron [cytosol] + 1,2-dioctadecanoyl-sn-glycerol 3-phosphate [periplasm] + phosphate [cytosol]. Phosphatidate transport via ABC system (n-C18:0, periplasm), encoded by MILNIBAC_01276.
- ATP(4-) [cytosol] + H2O [cytosol] + Phosphatidylethanolamine (didodecanoyl, n-C12:0) [cytosol] => ADP(3-) [cytosol] + hydron [cytosol] + Phosphatidylethanolamine (didodecanoyl, n-C12:0) [periplasm] + phosphate [cytosol]. Phosphatidylethanolamine transport via ABC system (n-C12:0, periplasm), encoded by MILNIBAC_01276.
- Periplasmic protein disulfide isomerase I (reduced) [periplasm] + ubiquinone-8 [cytosol] => Periplasmic protein disulfide isomerase I (oxidized) [periplasm] + ubiquinol-8 [cytosol]. DsbA protein reoxidation reaction (aerobic), encoded by MILNIBAC_00971 and MILNIBAC_02664.
- Protein disulfide isomerase II (oxidized) [periplasm] + Fused thiol:disulfide interchange protein (reduced) [cytosol] => Protein disulfide isomerase II (reduced) [periplasm] + Fused thiol:disulfide interchange protein (oxidized) [cytosol]. Thiol:disulfide reductase (DsbC), encoded by MILNIBAC_03651 and MILNIBAC_02373.
- 2-Acyl-sn-glycero-3-phosphoethanolamine (n-C18:1) [periplasm] => 2-Acyl-sn-glycero-3-phosphoethanolamine (n-C18:1) [cytosol]. 2-Acyl-sn-glycero-3-phosphoethanolamine (n-C18:1) transporter via facilitated diffusion (periplasm), encoded by MILNIBAC_03718.
- 2-tetradecanoyl-sn-glycerol 3-phosphate [periplasm] => 2-tetradecanoyl-sn-glycerol 3-phosphate [cytosol]. 2-Acyl-sn-glycero-3-phosphatidate (n-C14:0) transporter via facilitated diffusion (periplasm), encoded by MILNIBAC_03718.
- 2-hexadecanoyl-sn-glycerol 3-phosphate [periplasm] => 2-hexadecanoyl-sn-glycerol 3-phosphate [cytosol]. 2-Acyl-sn-glycero-3-phosphatidate (n-C16:0) transporter via facilitated diffusion (periplasm), encoded by MILNIBAC_03718.
- 2-octadecanoyl-sn-glycerol 3-phosphate [periplasm] => 2-octadecanoyl-sn-glycerol 3-phosphate [cytosol]. 2-Acyl-sn-glycero-3-phosphatidate (n-C18:0) transporter via facilitated diffusion (periplasm), encoded by MILNIBAC_03718.
- 2-tetradec-7-enoyl-sn-glycerol 3-phosphate [periplasm] => 2-tetradec-7-enoyl-sn-glycerol 3-phosphate [cytosol]. 2-Acyl-sn-glycero-3-phosphatidate (n-C14:1) transporter via facilitated diffusion (periplasm), encoded by MILNIBAC_03718.
- ATP(4-) [cytosol] + H2O [cytosol] + Phosphatidylethanolamine (dioctadec-11-enoyl, n-C18:1) [cytosol] => ADP(3-) [cytosol] + hydron [cytosol] + Phosphatidylethanolamine (dioctadec-11-enoyl, n-C18:1) [periplasm] + phosphate [cytosol]. Phosphatidylethanolamine transport via ABC system (n-C18:1, periplasm), encoded by MILNIBAC_01276.
- Fused thiol:disulfide interchange protein (reduced) [cytosol] + Periplasmic disulfide isomerase/thiol-disulphide oxidase (oxidized) [periplasm] => Fused thiol:disulfide interchange protein (oxidized) [cytosol] + Periplasmic disulfide isomerase/thiol-disulphide oxidase (reduced) [periplasm]. Thiol:disulfide reductase (DsbG), encoded by MILNIBAC_01582 and MILNIBAC_02373.
- 4-Amino-4-deoxy-L-arabinose modified core oligosaccharide lipid A [periplasm] + ATP(4-) [cytosol] + H2O [cytosol] => 4-Amino-4-deoxy-L-arabinose modified core oligosaccharide lipid A [extracellular space] + ADP(3-) [cytosol] + hydron [cytosol] + phosphate [cytosol]. Arabinose modified core oligosaccharide lipid A transport via ABC system (periplasm to extracellular), encoded by MILNIBAC_02244 and MILNIBAC_02245 and MILNIBAC_03333 and MILNIBAC_03331 and MILNIBAC_03332 and MILNIBAC_02083 and MILNIBAC_01546.
- ATP(4-) [cytosol] + (enterobacterial common antigen)x4 core oligosaccharide lipid A [periplasm] + H2O [cytosol] => ADP(3-) [cytosol] + (enterobacterial common antigen)x4 core oligosaccharide lipid A [extracellular space] + hydron [cytosol] + phosphate [cytosol]. Enterobacterial common antigen (x4) core oligosaccharide lipid A transport via ABC system (periplasm to extracellular), encoded by MILNIBAC_02244 and MILNIBAC_02245 and MILNIBAC_03333 and MILNIBAC_03331 and MILNIBAC_03332 and MILNIBAC_02083 and MILNIBAC_01546.
- ATP(4-) [cytosol] + Core oligosaccharide lipid A diphosphate [periplasm] + H2O [cytosol] => ADP(3-) [cytosol] + Core oligosaccharide lipid A diphosphate [extracellular space] + hydron [cytosol] + phosphate [cytosol]. Core oligosaccharide lipid A diphosphate transport via ABC system (periplasm to extracellular), encoded by MILNIBAC_02244 and MILNIBAC_02245 and MILNIBAC_03333 and MILNIBAC_03331 and MILNIBAC_03332 and MILNIBAC_02083 and MILNIBAC_01546.
- ATP(4-) [cytosol] + 2-3-dihydroxybenzoylserine trimer-Fe-III [periplasm] + H2O [cytosol] => ADP(3-) [cytosol] + 2-3-dihydroxybenzoylserine trimer-Fe-III [cytosol] + hydron [cytosol] + phosphate [cytosol]. 23dhbsz3 Fe III transport via ABC system periplasm, encoded by MILNIBAC_01599 and MILNIBAC_01598 and MILNIBAC_01597 and MILNIBAC_01595.
- FAD [cytosol] => FAD [periplasm]. FAD transporter, periplasm, encoded by MILNIBAC_00139.
- Poly-?-1,6-N-acetyl-D-glucosamine [cytosol] => Poly-?-1,6-N-acetyl-D-glucosamine [periplasm]. Transport of poly-?-1,6-N-acetyl-D-glucosamine (poly-?-1,6-N-acetyl-D-glucosamine synthase), encoded by MILNIBAC_01169 and MILNIBAC_01168.
- FAD [periplasm] <=> FAD [extracellular space]. FAD transport, outer membrane, encoded by MILNIBAC_01877 or MILNIBAC_04286 or MILNIBAC_00738 or MILNIBAC_01260.
- 1-O-methyl-Beta-D-glucuronate [extracellular space] <=> 1-O-methyl-Beta-D-glucuronate [periplasm]. 1-O-methyl-Beta-D-glucuronate via diffusion (extracellular), encoded by MILNIBAC_00738 or MILNIBAC_01877 or MILNIBAC_04286 or MILNIBAC_01260.
- FMN [cytosol] => FMN [periplasm]. FMN transporter, periplasm, encoded by MILNIBAC_00139.
- FMN [periplasm] <=> FMN [extracellular space]. FMN transport, outer membrane, encoded by MILNIBAC_01260 or MILNIBAC_01877 or MILNIBAC_04286 or MILNIBAC_00738.
- manganese(2+) [cytosol] => manganese(2+) [periplasm]. manganese transport in via permease (no H+), encoded by MILNIBAC_00316.
- ATP(4-) [cytosol] + H2O [cytosol] + (O16 antigen)x4 core oligosaccharide lipid A [periplasm] => ADP(3-) [cytosol] + hydron [cytosol] + (O16 antigen)x4 core oligosaccharide lipid A [extracellular space] + phosphate [cytosol]. O16 antigen (x4) core oligosaccharide lipid A transport via ABC system (periplasm to extracellular), encoded by MILNIBAC_02244 and MILNIBAC_02245 and MILNIBAC_03333 and MILNIBAC_03331 and MILNIBAC_03332 and MILNIBAC_02083 and MILNIBAC_01546.
- ATP(4-) [cytosol] + Phosphoethanolamine KDO(2)-lipid (A) [periplasm] + H2O [cytosol] => ADP(3-) [cytosol] + Phosphoethanolamine KDO(2)-lipid (A) [extracellular space] + hydron [cytosol] + phosphate [cytosol]. Phosphoethanolamine lipid A transport via ABC system (periplasm to extracellular), encoded by MILNIBAC_02244 and MILNIBAC_02245 and MILNIBAC_03333 and MILNIBAC_03331 and MILNIBAC_03332 and MILNIBAC_02083 and MILNIBAC_01546.
- O16 antigen undecaprenyl diphosphate [cytosol] => O16 antigen undecaprenyl diphosphate [periplasm]. O16 antigen (flippase, cytoplasm to periplasm), encoded by GAP.
- 1' Phosphoethanolamin lipidIVa [periplasm] => Periplasmic lipid A binding protein [periplasm] + 1' Phosphoethanolamin lipidIVa [extracellular space]. Phosphoethanolamine lipid IVa transport via vector periplasm to extracellular, encoded by MILNIBAC_00707.

Genes: MILNIBAC_01877, MILNIBAC_01260, MILNIBAC_00738, MILNIBAC_04286, MILNIBAC_04108, MILNIBAC_04109, MILNIBAC_04107, MILNIBAC_02602, MILNIBAC_04106, MILNIBAC_04297, MILNIBAC_04300, MILNIBAC_04298, MILNIBAC_04296, MILNIBAC_04299, MILNIBAC_00649, MILNIBAC_00648, MILNIBAC_00650, MILNIBAC_00651, MILNIBAC_00927, MILNIBAC_00924, MILNIBAC_00925, MILNIBAC_00926, MILNIBAC_01990, MILNIBAC_01989, MILNIBAC_01991, MILNIBAC_01598, MILNIBAC_01595, MILNIBAC_01597, MILNIBAC_01599, MILNIBAC_02313, MILNIBAC_02315, MILNIBAC_04115, MILNIBAC_04114, MILNIBAC_02314, MILNIBAC_01092, MILNIBAC_00900, MILNIBAC_03520, MILNIBAC_03519, MILNIBAC_01604, MILNIBAC_02473, MILNIBAC_01276, MILNIBAC_02436, MILNIBAC_02435, MILNIBAC_02434, MILNIBAC_02433, MILNIBAC_00907, MILNIBAC_00905, MILNIBAC_00908, MILNIBAC_00819, MILNIBAC_00906, MILNIBAC_04323, MILNIBAC_04320, MILNIBAC_04322, MILNIBAC_04321, MILNIBAC_00909, MILNIBAC_01729, MILNIBAC_02476, MILNIBAC_02478, MILNIBAC_02477, MILNIBAC_02474, MILNIBAC_01943, MILNIBAC_01942, MILNIBAC_01944, MILNIBAC_01992, MILNIBAC_04113, MILNIBAC_04102, MILNIBAC_04252, MILNIBAC_04253, MILNIBAC_03718, MILNIBAC_01386, MILNIBAC_04346, MILNIBAC_01124, MILNIBAC_02051, MILNIBAC_03324, MILNIBAC_03156, MILNIBAC_04014, MILNIBAC_01993, MILNIBAC_00971, MILNIBAC_02664, MILNIBAC_03651, MILNIBAC_02373, MILNIBAC_01582, MILNIBAC_02244, MILNIBAC_02245, MILNIBAC_03333, MILNIBAC_03331, MILNIBAC_03332, MILNIBAC_02083, MILNIBAC_01546, MILNIBAC_01700, MILNIBAC_03495, MILNIBAC_01701, MILNIBAC_04070, MILNIBAC_00139, MILNIBAC_01169, MILNIBAC_01168, MILNIBAC_03371, MILNIBAC_00527, MILNIBAC_00316, GAP, MILNIBAC_00707